# Biosynthesis of secondary metabolites - Candidatus Blochmanniella vafra (part 2 of 2)
KEGG pathway bva01110
Organism: Candidatus Blochmanniella vafra (Prokaryotes > Bacteria > Enterobacteria > Blochmanniella)
Derived from the reference map by orthology, which does not show that the pathway is active here.

Siroheme biosynthesis, glutamyl-tRNA => siroheme (module M00846, partly present)
8) Sirohydrochlorin <=> Siroheme. Siroheme + 2 H+ <=> Fe2+ + Sirohydrochlorin (R02864, EC 4.99.1.4). Catalysed by uroporphyrin-III C-methyltransferase / precorrin-2 dehydrogenase / sirohydrochlorin ferrochelatase: cysG.

Phenylalanine biosynthesis, chorismate => phenylpyruvate => phenylalanine (module M00024, partly present)
1) Chorismate <=> Prephenate (R01715, EC 5.4.99.5). Catalysed by chorismate mutase / prephenate dehydratase: pheA (BVAF_180); chorismate mutase / prephenate dehydrogenase: tyrA (BVAF_179).
2) Prephenate <=> Phenylpyruvate. Prephenate <=> Phenylpyruvate + H2O + CO2 (R01373, EC 4.2.1.51). Catalysed by chorismate mutase / prephenate dehydratase: pheA.
3) Phenylpyruvate <=> L-Phenylalanine. L-Phenylalanine + 2-Oxoglutarate <=> Phenylpyruvate + L-Glutamate (R00694, EC 2.6.1.1, 2.6.1.9). Catalysed by aspartate aminotransferase: aspC (BVAF_423); histidinol-phosphate aminotransferase: hisC.

Further reactions
trans-Anhydromevalonate 5-phosphate <=> Isopentenyl phosphate. trans-Anhydromevalonate 5-phosphate <=> Isopentenyl phosphate + CO2 (R12895, EC 4.1.1.126). Catalysed by flavin prenyltransferase: ubiX.
L-Glutamate <=> L-Glutamyl-tRNA(Glu). tRNA(Glu) + L-Glutamate + ATP <=> L-Glutamyl-tRNA(Glu) + Diphosphate + AMP (R05578, EC 6.1.1.17). Catalysed by glutamyl-tRNA synthetase: gltX (BVAF_504).
Glycine <=> L-Serine. 5,10-Methylenetetrahydrofolate + Glycine + H2O <=> Tetrahydrofolate + L-Serine (R00945, EC 2.1.2.1). Catalysed by glycine hydroxymethyltransferase: glyA (BVAF_538).
Glycine <=> Ammonia. Glycine + Tetrahydrofolate + NAD+ <=> 5,10-Methylenetetrahydrofolate + Ammonia + CO2 + NADH + H+ (R01221, EC 1.4.1.27). Catalysed by dihydrolipoyl dehydrogenase: lpdA (BVAF_152).
Demethylmenaquinol <=> Menaquinol. Demethylmenaquinol + S-Adenosyl-L-methionine <=> Menaquinol + S-Adenosyl-L-homocysteine (R09736, EC 2.1.1.163). Catalysed by demethylmenaquinone methyltransferase / 2-methoxy-6-polyprenyl-1,4-benzoquinol methylase: ubiE.
Anthraniloyl-CoA <=> 2-Methylquinolin-4-ol. Anthraniloyl-CoA + 2 Malonyl-CoA <=> 2-Methylquinolin-4-ol + 3 CO2 + 3 CoA (R12049, EC 2.3.1.-). Catalysed by acyl carrier protein: acpP (BVAF_406).
Indoleglycerol phosphate <=> Indole. Indoleglycerol phosphate <=> Indole + D-Glyceraldehyde 3-phosphate (R02340, EC 4.2.1.20). Catalysed by tryptophan synthase alpha chain: trpA; tryptophan synthase beta chain: trpB.
L-Methionine <=> S-Adenosyl-L-methionine. Orthophosphate + Diphosphate + S-Adenosyl-L-methionine <=> ATP + L-Methionine + H2O (R00177, EC 2.5.1.6). Catalysed by S-adenosylmethionine synthetase: metK (BVAF_254).
L-Glutamine <=> Carbamoyl phosphate. 2 ATP + L-Glutamine + HCO3- + H2O <=> 2 ADP + Orthophosphate + L-Glutamate + Carbamoyl phosphate (R00575, EC 6.3.5.5). Catalysed by carbamoyl-phosphate synthase large subunit: carB (BVAF_124); carbamoyl-phosphate synthase small subunit: carA (BVAF_123).
Carbamoyl phosphate <=> L-Citrulline. Carbamoyl phosphate + L-Ornithine <=> Orthophosphate + L-Citrulline (R01398, EC 2.1.3.3). Catalysed by ornithine carbamoyltransferase: argI (BVAF_031).
L-Arogenate <=> L-Phenylalanine. L-Arogenate <=> L-Phenylalanine + H2O + CO2 (R00691, EC 4.2.1.51). Catalysed by chorismate mutase / prephenate dehydratase: pheA.
trans,trans-Farnesyl diphosphate <=> di-trans,poly-cis-Undecaprenyl diphosphate. trans,trans-Farnesyl diphosphate + 8 Isopentenyl diphosphate <=> di-trans,poly-cis-Undecaprenyl diphosphate + 8 Diphosphate (R06447, EC 2.5.1.31). Catalysed by undecaprenyl diphosphate synthase: uppS (BVAF_279).
trans,trans-Farnesyl diphosphate <=> all-trans-Octaprenyl diphosphate. trans,trans-Farnesyl diphosphate + 5 Isopentenyl diphosphate <=> all-trans-Octaprenyl diphosphate + 5 Diphosphate (R09248, EC 2.5.1.90). Catalysed by octaprenyl-diphosphate synthase: ispB (BVAF_092).
Acyl-carrier protein + Malonyl-CoA <=> Malonyl-[acyl-carrier protein]. Malonyl-CoA + Acyl-carrier protein <=> CoA + Malonyl-[acyl-carrier protein] (R01626, EC 2.3.1.39). Catalysed by [acyl-carrier-protein] S-malonyltransferase: fabD (BVAF_408).
Acetyl-CoA <=> Malonyl-CoA. ATP + Acetyl-CoA + HCO3- <=> ADP + Orthophosphate + Malonyl-CoA (R00742, EC 6.4.1.2). Catalysed by acetyl-CoA carboxylase, biotin carboxylase subunit: accC (BVAF_294); acetyl-CoA carboxylase carboxyl transferase subunit alpha: accA (BVAF_290); acetyl-CoA carboxylase carboxyl transferase subunit beta: accD (BVAF_496); acetyl-CoA carboxylase biotin carboxyl carrier protein: accB (BVAF_295).
Malonyl-CoA <=> Dodecanoyl-[acyl-carrier protein]. Malonyl-CoA + Acetyl-CoA <=> Dodecanoyl-[acyl-carrier protein] (R11671). Catalysed by 3-oxoacyl-[acyl-carrier protein] reductase: fabG (BVAF_407); enoyl-[acyl-carrier protein] reductase I: fabI (BVAF_425); [acyl-carrier-protein] S-malonyltransferase: fabD.
L-Aspartate <=> Oxaloacetate. L-Aspartate + 2-Oxoglutarate <=> Oxaloacetate + L-Glutamate (R00355, EC 2.6.1.1). Catalysed by aspartate aminotransferase: aspC.
Pyruvate <=> Phosphoenolpyruvate. ATP + Pyruvate <=> ADP + Phosphoenolpyruvate (R00200, EC 2.7.1.40). Catalysed by pyruvate kinase: pykA (BVAF_451).
Pyruvate <=> Acetyl-CoA. Pyruvate + CoA + NAD+ <=> Acetyl-CoA + CO2 + NADH + H+ (R00209, EC 1.2.1.104). Catalysed by pyruvate dehydrogenase E1 component: aceE (BVAF_154); dihydrolipoyl dehydrogenase: lpdA; pyruvate dehydrogenase E2 component (dihydrolipoyllysine-residue acetyltransferase): aceF (BVAF_153).
4-Coumarate <=> 4-Hydroxystyrene. 4-Coumarate <=> 4-Hydroxystyrene + CO2 (R02952, EC 4.1.1.102). Catalysed by flavin prenyltransferase: ubiX.
L-Tyrosine <=> 3-(4-Hydroxyphenyl)pyruvate. L-Tyrosine + 2-Oxoglutarate <=> 3-(4-Hydroxyphenyl)pyruvate + L-Glutamate (R00734, EC 2.6.1.1, 2.6.1.9). Catalysed by aspartate aminotransferase: aspC; histidinol-phosphate aminotransferase: hisC.
Dimethylallyl diphosphate <=> tRNA containing 6-isopentenyladenosine. Dimethylallyl diphosphate + tRNA adenine <=> Diphosphate + tRNA containing 6-isopentenyladenosine (R01122, EC 2.5.1.75). Catalysed by tRNA dimethylallyltransferase: miaA (BVAF_079).
Dimethylallyl diphosphate <=> 1-Hydroxy-2-methyl-2-butenyl 4-diphosphate. Dimethylallyl diphosphate + 2 Oxidized ferredoxin + H2O <=> 1-Hydroxy-2-methyl-2-butenyl 4-diphosphate + 2 Reduced ferredoxin + 2 H+ (R08210, EC 1.17.7.4). Catalysed by 4-hydroxy-3-methylbut-2-en-1-yl diphosphate reductase: ispH.
2-Oxoglutarate <=> Succinyl-CoA. 2-Oxoglutarate + CoA + NAD+ <=> Succinyl-CoA + CO2 + NADH + H+ (R08549, EC 1.2.1.105). Catalysed by 2-oxoglutarate dehydrogenase E1 component: sucA (BVAF_333); dihydrolipoyl dehydrogenase: lpdA; 2-oxoglutarate dehydrogenase E2 component (dihydrolipoamide succinyltransferase): sucB (BVAF_334).
Heme <=> Heme O. Heme + H2O + trans,trans-Farnesyl diphosphate <=> Heme O + Diphosphate (R07411, EC 2.5.1.141). Catalysed by heme o synthase: cyoE (BVAF_242).
3-Phospho-D-glycerate <=> 3-Phospho-D-glyceroyl phosphate. ATP + 3-Phospho-D-glycerate <=> ADP + 3-Phospho-D-glyceroyl phosphate (R01512, EC 2.7.2.3). Catalysed by phosphoglycerate kinase: pgk (BVAF_256).
L-Serine <=> Pyruvate. L-Serine <=> Pyruvate + Ammonia (R00220, EC 4.3.1.19). Catalysed by threonine dehydratase: ilvA (BVAF_591).
O-Phospho-L-serine <=> 3-Phosphonooxypyruvate. O-Phospho-L-serine + 2-Oxoglutarate <=> 3-Phosphonooxypyruvate + L-Glutamate (R04173, EC 2.6.1.52). Catalysed by phosphoserine aminotransferase: serC (BVAF_386).
L-Cystathionine <=> L-Homocysteine. L-Cystathionine + H2O <=> L-Homocysteine + Ammonia + Pyruvate (R01286, EC 4.4.1.13). Catalysed by cysteine-S-conjugate beta-lyase: metC (BVAF_067).
2-(2'-Methylthio)ethylmalic acid <=> 3-(2'-Methylthio)ethylmalic acid (R08620, EC 4.2.1.170). Catalysed by 3-isopropylmalate/(R)-2-methylmalate dehydratase large subunit: leuC.
2-Oxo-5-methylthiopentanoic acid <=> Homomethionine. 2-Oxo-5-methylthiopentanoic acid + L-Amino acid <=> Homomethionine + 2-Oxo acid (R08622, EC 2.6.1.-). Catalysed by branched-chain amino acid aminotransferase: ilvE.
L-Homocysteine <=> L-Methionine. 5-Methyltetrahydropteroyltri-L-glutamate + L-Homocysteine <=> Tetrahydropteroyltri-L-glutamate + L-Methionine (R04405, EC 2.1.1.14). Catalysed by 5-methyltetrahydropteroyltriglutamate--homocysteine methyltransferase: metE (BVAF_626).
2-Phospho-D-glycerate <=> Phosphoenolpyruvate. 2-Phospho-D-glycerate <=> Phosphoenolpyruvate + H2O (R00658, EC 4.2.1.11). Catalysed by enolase 1/2/3: eno (BVAF_158).
2-Phospho-D-glycerate <=> 3-Phospho-D-glycerate (R01518, EC 5.4.2.11). Catalysed by 2,3-bisphosphoglycerate-dependent phosphoglycerate mutase: gpmA (BVAF_344).
Ammonia <=> L-Glutamine. L-Glutamine + H2O <=> L-Glutamate + Ammonia (R00256, EC 6.3.5.5). Catalysed by carbamoyl-phosphate synthase large subunit: carB; carbamoyl-phosphate synthase small subunit: carA.
CDP-diacylglycerol <=> Phosphatidylserine. CDP-diacylglycerol + L-Serine <=> CMP + Phosphatidylserine (R01800, EC 2.7.8.8). Catalysed by CDP-diacylglycerol---serine O-phosphatidyltransferase: pssA (BVAF_553).
Phosphatidylserine <=> Phosphatidylethanolamine. Phosphatidylserine <=> Phosphatidylethanolamine + CO2 (R02055, EC 4.1.1.65). Catalysed by phosphatidylserine decarboxylase: psd (BVAF_074).
Phosphatidate <=> CDP-diacylglycerol. CTP + Phosphatidate <=> Diphosphate + CDP-diacylglycerol (R01799, EC 2.7.7.41). Catalysed by phosphatidate cytidylyltransferase: cdsA (BVAF_280).
Phosphatidate <=> 1-Acyl-sn-glycerol 3-phosphate. Phosphatidate + CoA <=> 1-Acyl-sn-glycerol 3-phosphate + Acyl-CoA (R02241, EC 2.3.1.51). Catalysed by 1-acyl-sn-glycerol-3-phosphate acyltransferase: plsC (BVAF_066).
ADP <=> ATP. ATP + NDP <=> ADP + Nucleoside triphosphate (R00331, EC 2.7.4.6). Catalysed by nucleoside-diphosphate kinase: ndk (BVAF_535).
sn-Glycerol 3-phosphate <=> Glycerone phosphate. sn-Glycerol 3-phosphate + NAD+ <=> Glycerone phosphate + NADH + H+ (R00842, EC 1.1.1.94). Catalysed by glycerol-3-phosphate dehydrogenase (NAD(P)+): gpsA (BVAF_607).
sn-Glycerol 3-phosphate <=> Glycerone phosphate. sn-Glycerol 3-phosphate + NADP+ <=> Glycerone phosphate + NADPH + H+ (R00844, EC 1.1.1.94). Catalysed by glycerol-3-phosphate dehydrogenase (NAD(P)+): gpsA.
sn-Glycerol 3-phosphate <=> 1-Acyl-sn-glycerol 3-phosphate. Acyl phosphate + sn-Glycerol 3-phosphate <=> 1-Acyl-sn-glycerol 3-phosphate + Orthophosphate (R12241, EC 2.3.1.275). Catalysed by acyl phosphate:glycerol-3-phosphate acyltransferase: ygiH (BVAF_060).
D-Ribulose 5-phosphate <=> D-Xylulose 5-phosphate (R01529, EC 5.1.3.1). Catalysed by ribulose-phosphate 3-epimerase: rpe (BVAF_572).
2-Polyprenyl-6-methoxyphenol <=> 2-Polyprenyl-6-methoxy-1,4-benzoquinone. 2-Polyprenyl-6-methoxyphenol + Oxygen <=> 2-Polyprenyl-6-methoxy-1,4-benzoquinone + H2O (R08773, EC 1.14.13.-). Catalysed by 2-octaprenyl-6-methoxyphenol hydroxylase: ubiH.
2-Polyprenyl-6-methoxy-1,4-benzoquinone <=> 2-Polyprenyl-3-methyl-6-methoxy-1,4-benzoquinone. 2-Polyprenyl-6-methoxy-1,4-benzoquinone + S-Adenosyl-L-methionine <=> 2-Polyprenyl-3-methyl-6-methoxy-1,4-benzoquinone + S-Adenosyl-L-homocysteine (R08774). Catalysed by demethylmenaquinone methyltransferase / 2-methoxy-6-polyprenyl-1,4-benzoquinol methylase: ubiE.
2-Polyprenyl-3-methyl-6-methoxy-1,4-benzoquinone <=> 2-Polyprenyl-3-methyl-5-hydroxy-6-methoxy-1,4-benzoquinone. 2-Polyprenyl-3-methyl-6-methoxy-1,4-benzoquinone + Reduced acceptor + Oxygen <=> 2-Polyprenyl-3-methyl-5-hydroxy-6-methoxy-1,4-benzoquinone + Acceptor + H2O (R08775, EC 1.14.13.-). Catalysed by 3-demethoxyubiquinol 3-hydroxylase: ubiF.
D-Fructose 6-phosphate <=> D-Fructose 1,6-bisphosphate. ATP + D-Fructose 6-phosphate <=> ADP + D-Fructose 1,6-bisphosphate (R00756, EC 2.7.1.11). Catalysed by 6-phosphofructokinase 1: pfkA (BVAF_605).
D-Fructose 1,6-bisphosphate <=> Glycerone phosphate + D-Glyceraldehyde 3-phosphate (R01068, EC 4.1.2.13). Catalysed by fructose-bisphosphate aldolase, class II: fbaA (BVAF_257).
D-Glyceraldehyde 3-phosphate <=> Glycerone phosphate (R01015, EC 5.3.1.1). Catalysed by triosephosphate isomerase (TIM): tpiA (BVAF_604).
D-Glyceraldehyde 3-phosphate <=> 3-Phospho-D-glyceroyl phosphate. D-Glyceraldehyde 3-phosphate + Orthophosphate + NAD+ <=> 3-Phospho-D-glyceroyl phosphate + NADH + H+ (R01061, EC 1.2.1.12). Catalysed by glyceraldehyde 3-phosphate dehydrogenase (phosphorylating): gap (BVAF_438).
D-Glyceraldehyde 3-phosphate + D-Fructose 6-phosphate <=> D-Erythrose 4-phosphate + D-Xylulose 5-phosphate. D-Fructose 6-phosphate + D-Glyceraldehyde 3-phosphate <=> D-Erythrose 4-phosphate + D-Xylulose 5-phosphate (R01067, EC 2.2.1.1). Catalysed by transketolase: tktA (BVAF_516).
D-Glyceraldehyde 3-phosphate + Sedoheptulose 7-phosphate <=> D-Xylulose 5-phosphate + D-Ribose 5-phosphate. Sedoheptulose 7-phosphate + D-Glyceraldehyde 3-phosphate <=> D-Ribose 5-phosphate + D-Xylulose 5-phosphate (R01641, EC 2.2.1.1). Catalysed by transketolase: tktA.
D-Ribose 5-phosphate <=> 5-Phospho-alpha-D-ribose 1-diphosphate. ATP + D-Ribose 5-phosphate <=> AMP + 5-Phospho-alpha-D-ribose 1-diphosphate (R01049, EC 2.7.6.1). Catalysed by ribose-phosphate pyrophosphokinase: prs (BVAF_348).
D-Ribose 5-phosphate <=> D-Ribulose 5-phosphate (R01056, EC 5.3.1.6). Catalysed by ribose 5-phosphate isomerase A: rpiA (BVAF_258).
D-Glyceraldehyde 3-phosphate + Sedoheptulose 7-phosphate <=> D-Erythrose 4-phosphate + D-Fructose 6-phosphate. Sedoheptulose 7-phosphate + D-Glyceraldehyde 3-phosphate <=> D-Erythrose 4-phosphate + D-Fructose 6-phosphate (R08575, EC 2.2.1.2). Catalysed by transaldolase: tal (BVAF_515).
2-Oxoadipate <=> Glutaryl-CoA. 2-Oxoadipate + CoA + NAD+ <=> Glutaryl-CoA + CO2 + NADH + H+ (R01933, EC 1.2.1.-). Catalysed by dihydrolipoyl dehydrogenase: lpdA; 2-oxoglutarate dehydrogenase E2 component (dihydrolipoamide succinyltransferase): sucB.
Indole <=> L-Tryptophan. L-Serine + Indole <=> L-Tryptophan + H2O (R00674, EC 4.2.1.20). Catalysed by tryptophan synthase alpha chain: trpA; tryptophan synthase beta chain: trpB.
Agmatine <=> Putrescine. Agmatine + H2O <=> Putrescine + Urea (R01157, EC 3.5.3.11). Catalysed by agmatinase: speB (BVAF_255).
Prephenate <=> 3-(4-Hydroxyphenyl)pyruvate. Prephenate + NAD+ <=> 3-(4-Hydroxyphenyl)pyruvate + CO2 + NADH + H+ (R01728, EC 1.3.1.12). Catalysed by chorismate mutase / prephenate dehydrogenase: tyrA.
(S)-Malate <=> Oxaloacetate. (S)-Malate + Quinone <=> Oxaloacetate + Hydroquinone (R00361, EC 1.1.5.4). Catalysed by malate dehydrogenase (quinone): mqo (BVAF_530).
(S)-Malate <=> Fumarate. (S)-Malate <=> Fumarate + H2O (R01082, EC 4.2.1.2). Catalysed by fumarate hydratase, class II: fumC (BVAF_376).
alpha-D-Glucose 6-phosphate <=> beta-D-Glucose 6-phosphate (R02739, EC 5.3.1.9). Catalysed by glucose-6-phosphate isomerase: pgi (BVAF_629).
beta-D-Glucose 6-phosphate <=> D-Glucono-1,5-lactone 6-phosphate. beta-D-Glucose 6-phosphate + NADP+ <=> D-Glucono-1,5-lactone 6-phosphate + NADPH + H+ (R02736, EC 1.1.1.363, 1.1.1.49). Catalysed by glucose-6-phosphate 1-dehydrogenase: zwf (BVAF_450).
D-Glucono-1,5-lactone 6-phosphate <=> 6-Phospho-D-gluconate. D-Glucono-1,5-lactone 6-phosphate + H2O <=> 6-Phospho-D-gluconate (R02035, EC 3.1.1.31). Catalysed by 6-phosphogluconolactonase: pgl (BVAF_343).
6-Phospho-D-gluconate <=> D-Ribulose 5-phosphate. 6-Phospho-D-gluconate + NADP+ <=> D-Ribulose 5-phosphate + CO2 + NADPH + H+ (R01528, EC 1.1.1.44). Catalysed by 6-phosphogluconate dehydrogenase: gnd (BVAF_471).
6-Phospho-D-gluconate <=> D-Ribulose 5-phosphate. 6-Phospho-D-gluconate + NAD+ <=> D-Ribulose 5-phosphate + CO2 + NADH + H+ (R10221, EC 1.1.1.343). Catalysed by 6-phosphogluconate dehydrogenase: gnd.
beta-D-Glucose 6-phosphate <=> D-Glucono-1,5-lactone 6-phosphate. beta-D-Glucose 6-phosphate + NAD+ <=> D-Glucono-1,5-lactone 6-phosphate + NADH + H+ (R10907, EC 1.1.1.363). Catalysed by glucose-6-phosphate 1-dehydrogenase: zwf.
alpha-D-Glucose 6-phosphate <=> beta-D-Fructose 6-phosphate (R02740, EC 5.3.1.9). Catalysed by glucose-6-phosphate isomerase: pgi.
alpha-D-Glucose 6-phosphate <=> D-Fructose 6-phosphate (R13199, EC 5.3.1.9). Catalysed by glucose-6-phosphate isomerase: pgi.
D-Glucose 6-phosphate <=> D-Fructose 6-phosphate (R00771, EC 5.3.1.9). Catalysed by glucose-6-phosphate isomerase: pgi.
1D-myo-Inositol 3-phosphate <=> myo-Inositol. 1D-myo-Inositol 3-phosphate + H2O <=> myo-Inositol + Orthophosphate (R01187, EC 3.1.3.25). Catalysed by myo-inositol-1(or 4)-monophosphatase: suhB (BVAF_537).
L-Homoserine <=> O-Succinyl-L-homoserine. Succinyl-CoA + L-Homoserine <=> CoA + O-Succinyl-L-homoserine (R01777, EC 2.3.1.46). Catalysed by homoserine O-succinyltransferase/O-acetyltransferase: metA (BVAF_630).
O-Succinyl-L-homoserine <=> Succinate + L-Cystathionine. O-Succinyl-L-homoserine + L-Cysteine <=> L-Cystathionine + Succinate (R03260, EC 2.5.1.48). Catalysed by cystathionine gamma-synthase: metB (BVAF_601).
Succinate <=> Succinyl-CoA. ATP + Succinate + CoA <=> ADP + Orthophosphate + Succinyl-CoA (R00405, EC 6.2.1.5). Catalysed by succinyl-CoA synthetase alpha subunit: sucD (BVAF_336); succinyl-CoA synthetase beta subunit: sucC (BVAF_335).
Succinate <=> Fumarate. Quinone + Succinate <=> Hydroquinone + Fumarate (R02164, EC 1.3.5.1). Catalysed by succinate dehydrogenase flavoprotein subunit: sdhA (BVAF_331); succinate dehydrogenase iron-sulfur subunit: sdhB (BVAF_332); succinate dehydrogenase cytochrome b subunit: sdhC (BVAF_329); succinate dehydrogenase membrane anchor subunit: sdhD (BVAF_330).
L-Threonine <=> 2-Oxobutanoate. L-Threonine <=> 2-Oxobutanoate + Ammonia (R00996, EC 4.3.1.19). Catalysed by threonine dehydratase: ilvA.
Aminofructose 6-phosphate <=> Iminoerythrose 4-phosphate. Aminofructose 6-phosphate + D-Ribose 5-phosphate <=> Iminoerythrose 4-phosphate + Sedoheptulose 7-phosphate (R06590, EC 2.2.1.1). Catalysed by transketolase: tktA.
AMP <=> ADP. ATP + AMP <=> 2 ADP (R00127, EC 2.7.4.3). Catalysed by adenylate kinase: adk (BVAF_305).
IMP <=> 1-(5'-Phosphoribosyl)-5-formamido-4-imidazolecarboxamide. IMP + H2O <=> 1-(5'-Phosphoribosyl)-5-formamido-4-imidazolecarboxamide (R01127, EC 3.5.4.10). Catalysed by phosphoribosylaminoimidazolecarboxamide formyltransferase / IMP cyclohydrolase: purH (BVAF_557).
IMP <=> Xanthosine 5'-phosphate. IMP + NAD+ + H2O <=> Xanthosine 5'-phosphate + NADH + H+ (R01130, EC 1.1.1.205). Catalysed by IMP dehydrogenase: guaB (BVAF_529).
Sulfate <=> Adenylyl sulfate. ATP + Sulfate <=> Diphosphate + Adenylyl sulfate (R00529, EC 2.7.7.4). Catalysed by sulfate adenylyltransferase subunit 1: cysN (BVAF_164); sulfate adenylyltransferase subunit 2: cysD (BVAF_163).
L-Leucine <=> 4-Methyl-2-oxopentanoate. L-Leucine + 2-Oxoglutarate <=> 4-Methyl-2-oxopentanoate + L-Glutamate (R01090, EC 2.6.1.42). Catalysed by branched-chain amino acid aminotransferase: ilvE.
Apo-[acyl-carrier protein] <=> Acyl-carrier protein. CoA + Apo-[acyl-carrier protein] <=> Adenosine 3',5'-bisphosphate + Acyl-carrier protein (R01625, EC 2.7.8.7). Catalysed by holo-[acyl-carrier protein] synthase: acpS (BVAF_540).
1-(5'-Phosphoribosyl)-5-amino-4-(N-succinocarboxamide)-imidazole <=> 1-(5'-Phosphoribosyl)-5-amino-4-imidazolecarboxamide. 1-(5'-Phosphoribosyl)-5-amino-4-(N-succinocarboxamide)-imidazole <=> Fumarate + 1-(5'-Phosphoribosyl)-5-amino-4-imidazolecarboxamide (R04559, EC 4.3.2.2). Catalysed by adenylosuccinate lyase: purB (BVAF_396).
1-(5'-Phosphoribosyl)-5-amino-4-imidazolecarboxamide <=> 1-(5'-Phosphoribosyl)-5-formamido-4-imidazolecarboxamide. 10-Formyltetrahydrofolate + 1-(5'-Phosphoribosyl)-5-amino-4-imidazolecarboxamide <=> Tetrahydrofolate + 1-(5'-Phosphoribosyl)-5-formamido-4-imidazolecarboxamide (R04560, EC 2.1.2.3). Catalysed by phosphoribosylaminoimidazolecarboxamide formyltransferase / IMP cyclohydrolase: purH.
2-Octaprenyl-6-methoxy-1,4-benzoquinone <=> 2-Octaprenyl-3-methyl-6-methoxy-1,4-benzoquinone. 2-Octaprenyl-6-methoxy-1,4-benzoquinone + S-Adenosyl-L-methionine <=> 2-Octaprenyl-3-methyl-6-methoxy-1,4-benzoquinone + S-Adenosyl-L-homocysteine (R04990). Catalysed by demethylmenaquinone methyltransferase / 2-methoxy-6-polyprenyl-1,4-benzoquinol methylase: ubiE.
2-Octaprenyl-3-methyl-5-hydroxy-6-methoxy-1,4-benzoquinone <=> Ubiquinone-8. 2-Octaprenyl-3-methyl-5-hydroxy-6-methoxy-1,4-benzoquinone + S-Adenosyl-L-methionine <=> Ubiquinone-8 + S-Adenosyl-L-homocysteine (R05614, EC 2.1.1.64). Catalysed by 2-polyprenyl-6-hydroxyphenyl methylase / 3-demethylubiquinone-9 3-methyltransferase: ubiG.
Enzyme N6-(dihydrolipoyl)lysine + NAD+ <=> Enzyme N6-(lipoyl)lysine + NADH + H+ (R07618, EC 1.8.1.4). Catalysed by dihydrolipoyl dehydrogenase: lpdA.

Other genes on the map
plsX (BVAF_410): phosphate acyltransferase [K03621; EC 2.3.1.274]

Modules complete in this genome
Valine/isoleucine biosynthesis, pyruvate => valine / 2-oxobutanoate => isoleucine (M00019)
Cysteine biosynthesis, serine => cysteine (M00021)
Shikimate pathway, phosphoenolpyruvate + erythrose-4P => chorismate (M00022)
Tryptophan biosynthesis, chorismate => tryptophan (M00023)
Riboflavin biosynthesis, plants and bacteria, GTP => riboflavin/FMN/FAD (M00125)
Histidine biosynthesis, PRPP => histidine (M00026)
Threonine biosynthesis, aspartate => homoserine => threonine (M00018)
Leucine biosynthesis, 2-oxoisovalerate => 2-oxoisocaproate (M00432)
